Lysine in an organism or community that the file does not name
Subsystem of iBif452 (opencobra/cobratoolbox), a genome-scale metabolic model of an organism or community that the file does not name. It holds 6 reactions and 6 genes.

1. dihydrodipicolinate synthase, EC 4.3.3.7
   Pyruvate_C3H4O3 + L-Aspartate 4-semialdehyde_C4H7NO3 => H+ + 2 H2O_H2O + 2,3-Dihydrodipicolinate_C7H7NO4  (cytosol)
   Genes: BIFADO_01785

2. dihydrodipicolinate reductase (NADPH), EC 1.3.1.26
   H+ + NADPH_C21H30N7O17P3 + 2,3-Dihydrodipicolinate_C7H7NO4 => NADP+_C21H28N7O17P3 + 2,3,4,5-Tetrahydrodipicolinate_C7H9NO4  (cytosol)
   Genes: BIFADO_01791

3. tetrahydrodipicolinate succinylase, EC 2.3.1.117
   H2O_H2O + Succinyl-CoA_C25H40N7O19P3S + 2,3,4,5-Tetrahydrodipicolinate_C7H9NO4 => Coenzyme A_C21H36N7O16P3S + N-Succinyl-2-L-amino-6-oxoheptanedioate_C11H15NO8  (cytosol)
   Genes: BIFADO_00742

4. succinyl-diaminopimelate desuccinylase, EC 3.5.1.18
   H2O_H2O + N-Succinyl-LL-2,6-diaminoheptanedioate_C11H18N2O7 => Succinate_C4H6O4 + LL-2,6-Diaminoheptanedioate_C7H14N2O4  (cytosol)
   Genes: BIFADO_00468

5. diaminopimelate epimerase, EC 5.1.1.7
   LL-2,6-Diaminoheptanedioate_C7H14N2O4 <=> meso-2,6-Diaminoheptanedioate_C7H14N2O4  (cytosol)
   Genes: BIFADO_02304

6. diaminopimelate decarboxylase, EC 4.1.1.20
   H+ + meso-2,6-Diaminoheptanedioate_C7H14N2O4 => CO2_CO2 + L-Lysine_C6H14N2O2  (cytosol)
   Genes: BIFADO_01587